Peroxisome - Paenibacillus mucilaginosus 3016
KEGG pathway pmq04146
Organism: Paenibacillus mucilaginosus 3016 (Prokaryotes > Bacteria > Bacilli > Paenibacillus)
Derived from the reference map by orthology, which does not show that the pathway is active here.
Class: Cellular Processes > Transport and catabolism

Genes
* PM3016_1601: Icd [K00031; EC 1.1.1.42]
* PM3016_5689: LcfA [K01897; EC 6.2.1.3]
* PM3016_5947: AMP-dependent synthetase and ligase [K01897; EC 6.2.1.3]
* PM3016_6122: KatX [K03781; EC 1.11.1.6]
* PM3016_6795: KatA [K03781; EC 1.11.1.6]
* PM3016_7405: KatX2 [K03781; EC 1.11.1.6]
* PM3016_473: SodA [K04564; EC 1.15.1.1]
* PM3016_485: superoxide dismutase [K04564; EC 1.15.1.1]
* PM3016_1067: superoxide dismutase copper/zinc binding protein [K04565; EC 1.15.1.1]
* PM3016_3241: superoxide dismutase copper/zinc binding protein [K04565; EC 1.15.1.1]
* PM3016_4995: superoxide dismutase copper/zinc binding protein [K04565; EC 1.15.1.1]
